MGYG000314508.gff (ParkinsonLab/ChickenGIT_modeling): salinosporamide A biosynthesis
Organism: an organism or community that the file does not name
3 reactions and 1 gene.
The model file names no subsystems; reactions are grouped by the subsystem or pathway that their identifiers have in BiGG, VMH, KEGG or MetaCyc, so a group may be only a fragment of its pathway.

reaction | equation | compartment | EC | gene rule | PMID
rxn01446_c0: Deoxyguanosine:orthophosphate ribosyltransferase | Phosphate + Deoxyguanosine <=> deoxyribose-1-phosphate + Guanine | cytosol | 2.4.2.2, 2.4.2.4 | MGYG000314508_31_13552_14802 | -
rxn01799_c0: deoxyuridine:orthophosphate 2-deoxy-D-ribosyltransferase | Phosphate + Deoxyuridine <=> Uracil + deoxyribose-1-phosphate | cytosol | 2.4.2.2, 2.4.2.4 | MGYG000314508_31_13552_14802 | -
rxn01985_c0: Deoxyinosine:orthophosphate ribosyltransferase | Phosphate + Deoxyinosine <=> deoxyribose-1-phosphate + HYXN | cytosol | 2.4.2.2, 2.4.2.4 | MGYG000314508_31_13552_14802 | -